One subsystem of AGORA2 Escherichia coli TA206, a genome-scale metabolic model of Escherichia coli TA206, version 2.01: 15 reactions and 12 genes.

- L-Aspartate 4-semialdehyde + Pyruvate <=> 4-hydroxy-tetrahydrodipicolinate + Water + proton in the cytosol. 4-hydroxy-tetrahydrodipicolinate synthase, encoded by 656440.3.2529.peg or 656440.3.532.peg.
- 4-hydroxy-tetrahydrodipicolinate + proton + Nicotinamide adenine dinucleotide - reduced <=> Water + Nicotinamide adenine dinucleotide + 2,3,4,5-Tetrahydrodipicolinate in the cytosol. 4-hydroxy-tetrahydrodipicolinate reductase, encoded by 656440.3.5082.peg.
- Water + Succinyl-CoA + 2,3,4,5-Tetrahydrodipicolinate => Coenzyme A + N-Succinyl-2-L-amino-6-oxoheptanedioate in the cytosol. tetrahydrodipicolinate succinylase (EC 2.3.1.117), encoded by 656440.3.5256.peg.
- 2-Oxoglutarate + N-Succinyl-LL-2,6-diaminoheptanedioate <=> L-glutamate + N-Succinyl-2-L-amino-6-oxoheptanedioate in the cytosol. succinyldiaminopimelate transaminase (EC 2.6.1.17), encoded by 656440.3.3598_8.peg.
- 5-Aminopentanoate + 2-Oxoglutarate <=> L-glutamate + 5-Oxopentanoate in the cytosol. 5-aminopentanoate:2-oxoglutarate aminotransferase (EC 2.6.1.48), no gene assigned.
- Water + Nicotinamide adenine dinucleotide + 5-Oxopentanoate <=> Glutarate + 2 proton + Nicotinamide adenine dinucleotide - reduced in the cytosol. glutarate-semialdehyde:NAD+ oxidoreductase (EC 1.2.1.20), no gene assigned.
- ATP + Coenzyme A + Glutarate => ADP + glutaryl-CoA(5-) + hydrogenphosphate in the cytosol. glutaryl-CoA synthetase (EC 6.2.1.6), no gene assigned.
- Water + N6-Acetyl-LL-2,6-diaminoheptanedioate <=> LL-2,6-Diaminoheptanedioate + Acetate in the cytosol. N-acetyl-L,L-diaminopimelate deacetylase (EC 3.5.1.47), encoded by 656440.3.4128_17.peg.
- LL-2,6-Diaminoheptanedioate <=> meso-2,6-Diaminoheptanedioate in the cytosol. diaminopimelate epimerase (EC 5.1.1.7), encoded by ECKG_RS05180.
- meso-2,6-Diaminoheptanedioate + proton => Carbon dioxide + L-lysine in the cytosol. diaminopimelate decarboxylase (EC 4.1.1.20), encoded by 656440.3.2142_21.peg.
- L-lysine <=> (3S)-3,6-Diaminohexanoate in the cytosol. Lysine 2,3-aminomutase (EC 5.4.3.2), encoded by ECKG_RS02660.
- proton + L-lysine => 1,5-Diaminopentane + Carbon dioxide in the cytosol. lysine decarboxylase (EC 4.1.1.18), encoded by ECKG_RS02735 or ECKG_RS00185.
- 1,5-Diaminopentane + 2-Oxoglutarate => L-glutamate + Water + proton + Piperideine in the cytosol. Cadaverine aminotranferase, no gene assigned.
- 2 Water + Nicotinamide adenine dinucleotide + Piperideine => 5-Aminopentanoate + proton + Nicotinamide adenine dinucleotide - reduced in the cytosol. Piperideine dehydrogenase (EC 1.5.1), no gene assigned.
- Water + N-Succinyl-LL-2,6-diaminoheptanedioate => LL-2,6-Diaminoheptanedioate + Succinate in the cytosol. succinyl-diaminopimelate desuccinylase (EC 3.5.1.18), encoded by 656440.3.2521.peg.

Subsystem: Lysine metabolism